Galactose metabolism in Lactobacillus johnsonii DPC 6026
Subsystem of Lactobacillus johnsonii DPC 6026 (Tjmoutinho/Lactobacillus), a genome-scale metabolic model of Lactobacillus johnsonii DPC 6026. It holds 15 reactions and 15 genes.
The model file names no subsystems; reactions are grouped by the subsystem or pathway that their identifiers have in BiGG, VMH, KEGG or MetaCyc, so a group may be only a fragment of its pathway.

1. UTP:D-Tagatose 6-phosphate 1-phosphotransferase, EC 2.7.1.11
   UTP + D-Tagatose 6-phosphate ⇌ UDP + H+ + D-Tagatose 1,6-biphosphate  (cytosol)
   Genes: 909954_._3_._peg_._1836 or 909954_._3_._peg_._1837

2. CTP:D-Tagatose 6-phosphate 1-phosphotransferase, EC 2.7.1.11
   CTP + D-Tagatose 6-phosphate ⇌ H+ + CDP + D-Tagatose 1,6-biphosphate  (cytosol)
   Genes: 909954_._3_._peg_._1836 or 909954_._3_._peg_._1837

3. ATP:D-tagatose-6-phosphate 1-phosphotransferase, EC 2.7.1.11, 2.7.1.144, 2.7.1.56
   ATP + D-Tagatose 6-phosphate ⇌ ADP + H+ + D-Tagatose 1,6-biphosphate  (cytosol)
   Genes: (909954_._3_._peg_._1709 and 909954_._3_._peg_._172) or 909954_._3_._peg_._1136 or (909954_._3_._peg_._1836 or 909954_._3_._peg_._1837) or 909954_._3_._peg_._1356

4. ITP:D-Tagatose 6-phosphate 1-phosphotransferase, EC 2.7.1.11
   ITP + D-Tagatose 6-phosphate ⇌ H+ + IDP + D-Tagatose 1,6-biphosphate  (cytosol)
   Genes: 909954_._3_._peg_._1836 or 909954_._3_._peg_._1837

5. D-tagatose 1,6-bisphosphate D-glyceraldehyde-3-phosphate-lyase (glycerone-phosphate-forming), EC 4.1.2.40
   D-Tagatose 1,6-biphosphate ⇌ Glycerone-phosphate + Glyceraldehyde3-phosphate  (cytosol)
   Genes: 909954_._3_._peg_._169

6. UDPglucose 4-epimerase, EC 5.1.3.2
   UDP-glucose ⇌ UDP-galactose  (cytosol)
   Genes: 909954_._3_._peg_._1362 or 909954_._3_._peg_._1585

7. UDP-D-galactopyranose furanomutase, EC 5.4.99.9
   UDP-galactose ⇌ UDP-D-galacto-1,4-furanose  (cytosol)
   Genes: 909954_._3_._peg_._1183

8. UTP:alpha-D-galactose-1-phosphate uridylyltransferase, EC 2.7.7.10
   UTP + D-Galactose 1-phosphate ⇌ PPi + UDP-galactose  (cytosol)
   Genes: 909954_._3_._peg_._1355 or 909954_._3_._peg_._1760

9. a-galactosidase (stachyose), EC 3.2.1.22
   H2O + Stachyose → Galactose + Melitose  (cytosol)
   Genes: 909954_._3_._peg_._294

10. melibiose galactohydrolase, EC 3.2.1.22
   H2O + Melibiose ⇌ D-Glucose + Galactose  (cytosol)
   Genes: 909954_._3_._peg_._294

11. ATP:D-galactose 1-phosphotransferase, EC 2.7.1.6
   ATP + Galactose ⇌ ADP + H+ + D-Galactose 1-phosphate  (cytosol)
   Genes: 909954_._3_._peg_._1356

12. Raffinose galactohydrolase, EC 3.2.1.22
   H2O + Melitose → Sucrose + Galactose  (cytosol)
   Genes: 909954_._3_._peg_._294

13. sucrose glucohydrolase, EC 3.2.1.10, 3.2.1.20, 3.2.1.48
   H2O + Sucrose → D-Glucose + D-Fructose  (cytosol)
   Genes: 909954_._3_._peg_._240

14. Lactose 6-phosphate 6-phosphogalactohydrolase, EC 3.2.1.85
   H2O + Lactose-6-phosphate → beta-D-Glucose + 6-Phospho-D-galactose  (cytosol)
   Genes: 909954_._3_._peg_._557

15. rxn03838, EC 3.2.1.22
   H2O + Manninotriose → Galactose + Melibiose  (cytosol)
   Genes: 909954_._3_._peg_._294

Genes: 909954_._3_._peg_._1836, 909954_._3_._peg_._1837, 909954_._3_._peg_._1709, 909954_._3_._peg_._172, 909954_._3_._peg_._1136, 909954_._3_._peg_._1356, 909954_._3_._peg_._1362, 909954_._3_._peg_._1585, 909954_._3_._peg_._169, 909954_._3_._peg_._240, 909954_._3_._peg_._1183, 909954_._3_._peg_._294, 909954_._3_._peg_._1355, 909954_._3_._peg_._1760, 909954_._3_._peg_._557